One subsystem of Mannheimia succiniciproducens MBEL55E SEED model (ModelSEED/ProjectNotebooks), a genome-scale metabolic model of [Mannheimia] succiniciproducens MBEL55E: 7 reactions and 5 genes.

1. ATP:pantothenate 4'-phosphotransferase, EC 2.7.1.33
   ATP + PAN <=> ADP + 4-phosphopantothenate  (cytosol)
   Genes: peg.2061

2. (R)-4'-Phosphopantothenate:L-cysteine ligase, EC 6.3.2.5
   ATP + L-Cysteine + 4-phosphopantothenate => PPi + AMP + (R)-4'-Phosphopantothenoyl-L-cysteine  (cytosol)
   Genes: peg.1824

3. N-[(R)-4'-Phosphopantothenoyl]-L-cysteine carboxy-lyase, EC 4.1.1.36
   H+ + (R)-4'-Phosphopantothenoyl-L-cysteine => CO2 + Phosphopantetheine  (cytosol)
   Genes: peg.1824

4. ATP:pantetheine-4'-phosphate adenylyltransferase, EC 2.7.7.3
   ATP + Phosphopantetheine <=> PPi + Dephospho-CoA  (cytosol)
   Genes: peg.1835

5. ATP:dephospho-CoA 3'-phosphotransferase, EC 2.7.1.24
   ATP + Dephospho-CoA => ADP + CoA  (cytosol)
   Genes: peg.342

6. phosphopantothenate-cysteine ligase, EC 6.3.2.5
   CTP + L-Cysteine + 4-phosphopantothenate => PPi + CMP + (R)-4'-Phosphopantothenoyl-L-cysteine  (cytosol)
   Genes: peg.1824

7. (R)-Pantoate:NADP+ 2-oxidoreductase, EC 1.1.1.169
   NADP + Pantoate <=> NADPH + H+ + 2-Dehydropantoate  (cytosol)
   Genes: peg.43

Subsystem: Coenzyme A Biosynthesis